De Novo Triacylglycerol Biosynthesis TG(i-15:0/20:4(8Z,11Z,14Z,17Z)/20:4(8Z,11Z,14Z,17Z)) (SMP0085721, PW086740)

Organism: Caenorhabditis elegans
Category: Metabolite Pathway / Metabolic

Description
A triglyceride (TG, triacylglycerol, TAG, or triacylglyceride) is an ester derived from glycerol and three fatty acids. Triglycerides are the main constituents of body fat in humans and other animals, as well as vegetable fat (Wikipedia). De novo biosynthesis of triglycerides is also known as the phosphatidic acid pathway. All membrane-localized enzymes are coloured dark green in the image. First, dihydroxyacetone phosphate (or glycerone phosphate) from glycolysis is used by the cytoplasmic enzyme glycerol-3-phosphate dehydrogenase [NAD(+)] to synthesize sn-glycerol 3-phosphate. Second, the mitochondrial outer membrane enzyme glycerol-3-phosphate acyltransferase esterifies an acyl-group to the sn-1 position of sn-glycerol 3-phosphate to form 1-acyl-sn-glycerol 3-phosphate (lysophosphatidic acid or LPA). The next three steps are localized to the endoplasmic reticulum membrane. The enzyme 1-acyl-sn-glycerol-3-phosphate acyltransferase converts LPA into phosphatidic acid (1,2-diacyl-sn-glycerol 3-phosphate) by esterifying an acyl-group to the sn-2 position of the glycerol backbone. Next, phosphatidate phosphatase catalyzes the conversion of phosphatidic acid into diacylglycerol. Last, the enzyme diacylglycerol O-acyltransferase synthesizes triacylglycerol from diacylglycerol and a fatty acyl-CoA.

Proteins
Probable glycerol-3-phosphate dehydrogenase 2 (gpdh-2, P34517); O-acyltransferase (mboa-2, Q9NCE1); LiPIN (Mammalian lipodystrophy associated) homolog (lpin-1, Q9XXT5); Putative 1-acyl-sn-glycerol-3-phosphate acyltransferase acl-1 (acl-1, Q93841); Probable glycerol-3-phosphate acyltransferase, mitochondrial (acl-6, Q22949)

Metabolites
Coenzyme A; DG(i-15:0/20:4(8Z,11Z,14Z,17Z)/0:0); Dihydroxyacetone phosphate; Eicosatetraenoyl-CoA; Glycerol 3-phosphate; Hydrogen Ion; Isopentadecanoyl-CoA; LPA(i-15:0/0:0); NAD; NADH; PA(i-15:0/20:4(8Z,11Z,14Z,17Z)); Phosphate; TG(i-15:0/20:4(8Z,11Z,14Z,17Z)/20:4(8Z,11Z,14Z,17Z)); Water

Reactions
1. NADH + Dihydroxyacetone phosphate + Hydrogen Ion => NAD + Glycerol 3-phosphate; catalysed by Glycerol-3-phosphate dehydrogenase [NAD(+)], cytoplasmic (gpdh-2)
2. Isopentadecanoyl-CoA + Glycerol 3-phosphate => Coenzyme A + LPA(i-15:0/0:0); catalysed by Probable glycerol-3-phosphate acyltransferase, mitochondrial (acl-6)
3. Transport: LPA(i-15:0/0:0) [Mitochondrial Outer Membrane] => LPA(i-15:0/0:0) [Endoplasmic Reticulum Membrane]
4. LPA(i-15:0/0:0) + Eicosatetraenoyl-CoA => Coenzyme A + PA(i-15:0/20:4(8Z,11Z,14Z,17Z)); catalysed by Putative 1-acyl-sn-glycerol-3-phosphate acyltransferase acl-1 (acl-1)
5. PA(i-15:0/20:4(8Z,11Z,14Z,17Z)) + Water => Phosphate + DG(i-15:0/20:4(8Z,11Z,14Z,17Z)/0:0); catalysed by LiPIN (Mammalian lipodystrophy associated) homolog (lpin-1)
6. Eicosatetraenoyl-CoA + DG(i-15:0/20:4(8Z,11Z,14Z,17Z)/0:0) => Coenzyme A + TG(i-15:0/20:4(8Z,11Z,14Z,17Z)/20:4(8Z,11Z,14Z,17Z)); catalysed by O-acyltransferase (mboa-2)

Linked pathways
Glycolysis via Dihydroxyacetone phosphate

References
PMID 8944226, PMID 28978773, PMID 26121959, PMID 7906398, PMID 9851916, PMID 11171173